CG (cumbof/muODE): folate polyglutamylation
Organism: an organism or community that the file does not name
7 reactions and 3 genes.

1. 7,8-dihydropteroate:L-glutamate ligase (ADP-forming), EC 6.3.2.12
   ATP + L-Glutamate + Dihydropteroate → Phosphate + H+ + ADP + Dihydrofolate  (cytosol)
   Genes: CP102272_1_2784

2. Tetrahydrofolate:L-glutamate gamma-ligase (ADP-forming), EC 6.3.2.17
   ATP + L-Glutamate + Tetrahydrofolate → Phosphate + H+ + ADP + THF-L-glutamate  (cytosol)
   Genes: CP102272_1_2784

3. Formate:tetrahydrofolate ligase (ADP-forming), EC 6.3.4.3
   ATP + Formate + Tetrahydrofolate → Phosphate + ADP + 10-Formyltetrahydrofolate  (cytosol)
   Genes: CP102272_1_3280

4. 10-Formyltetrahydrofolate:L-glutamate ligase (ADP-forming), EC 6.3.2.12
   ATP + L-Glutamate + 10-Formyltetrahydrofolate → Phosphate + H+ + ADP + 10-Formyl-THF-L-glutamate  (cytosol)
   Genes: CP102272_1_2784

5. 10-Formyltetrahydrofolyl L-glutamate:L-glutamate gamma-ligase (ADP-forming), EC 6.3.2.17
   ATP + L-Glutamate + 10-Formyl-THF-L-glutamate → Phosphate + H+ + ADP + 10-Formyl-THF-polyglutamate  (cytosol)
   Genes: CP102272_1_2784

6. 5,10-Methylenetetrahydrofolate:glycine hydroxymethyltransferase, EC 2.1.2.1
   H2O + Glycine + 5-10-Methylenetetrahydrofolate ⇌ L-Serine + Tetrahydrofolate  (cytosol)
   Genes: CP102272_1_1005

7. 5,10-methylenetetrahydromethanopterin:glycine hydroxymethyltransferase, EC 2.1.2.1
   L-Serine + H4MPT → H2O + Glycine + 5,10-Methylenetetrahydromethanopterin  (cytosol)
   Genes: CP102272_1_1005 Closed in the default model.